One subsystem of Test_Vnatri (27410/group-assignment-2021-Group-69420-lycopene-production-in-S.cerevisiae), a genome-scale metabolic model of an organism or community that the file does not name: 15 reactions and 31 genes.
The model file names no subsystems; reactions are grouped by the subsystem or pathway that their identifiers have in BiGG, VMH, KEGG or MetaCyc, so a group may be only a fragment of its pathway.

1. Acetate kinase, EC 2.7.2.15
   Acetate + ATP <=> Acetyl phosphate + ADP  (cytosol)
   Genes: WP_014232519.1 or WP_020333042.1 or WP_020336024.1

2. Phosphotransacetylase, EC 2.3.1.8
   Acetyl-CoA + Phosphate <=> Acetyl phosphate + Coenzyme A  (cytosol)
   Genes: WP_014232520.1 or WP_020335188.1

3. Acetyl-CoA synthetase, EC 6.2.1.1
   Acetate + ATP + Coenzyme A => Acetyl-CoA + AMP + Diphosphate  (cytosol)
   Genes: WP_020334974.1 or WP_020335274.1 or WP_020336224.1

4. Acetaldehyde dehydrogenase (acetylating), EC 1.2.1.10
   Acetaldehyde + Coenzyme A + Nicotinamide adenine dinucleotide <=> Acetyl-CoA + H+ + Nicotinamide adenine dinucleotide - reduced  (cytosol)
   Genes: WP_014232554.1 or WP_020333215.1 or WP_020335343.1

5. Acetaldehyde dehydrogenase
   Acetyl-CoA + 2 H+ + 2 Nicotinamide adenine dinucleotide - reduced => Coenzyme A + Ethanol + 2 Nicotinamide adenine dinucleotide  (cytosol)
   Genes: WP_014232554.1

6. Alcohol dehydrogenase (ethanol), EC 1.1.1.71
   Ethanol + Nicotinamide adenine dinucleotide <=> Acetaldehyde + H+ + Nicotinamide adenine dinucleotide - reduced  (cytosol)
   Genes: WP_014232554.1 or WP_020333586.1 or WP_020335086.1 or WP_020335258.1 or WP_020336027.1 or WP_020336063.1

7. Alcohol dehydrogenase  reverse rxn  acetaldehyde   ethanol, EC 1.1.1.71
   Acetaldehyde + H+ + Nicotinamide adenine dinucleotide - reduced => Ethanol + Nicotinamide adenine dinucleotide  (cytosol)
   Genes: WP_020333586.1 or WP_020335258.1

8. (S)-Malate:(acceptor) oxidoreductase, EC 1.1.5.4
   Flavin adenine dinucleotide oxidized + L-Malate => Flavin adenine dinucleotide reduced + Oxaloacetate  (cytosol)
   Genes: WP_020333178.1 or WP_020333856.1

9. Oxaloacetate decarboxylase, EC 4.1.1.3
   H+ + Oxaloacetate => CO2 + Pyruvate  (cytosol)
   Genes: WP_020336248.1 or (WP_020333958.1 and WP_020333959.1)

10. D-lactate dehydrogenase, EC 1.1.1.28
   D-Lactate + Nicotinamide adenine dinucleotide <=> H+ + Nicotinamide adenine dinucleotide - reduced + Pyruvate  (cytosol)
   Genes: WP_020334627.1 or WP_020334824.1

11. Pyruvate formate lyase, EC 2.3.1.54
   Coenzyme A + Pyruvate => Acetyl-CoA + Formate  (cytosol)
   Genes: WP_014230835.1 or WP_014231297.1 or WP_020332855.1 or (WP_014230835.1 and WP_014231297.1) or (WP_014231297.1 and WP_020332855.1) or (WP_014230835.1 and WP_014231297.1 and WP_020332855.1)

12. Pyruvate flavodoxin oxidoreductase, EC 1.2.7.-, 1.2.7.1
   Coenzyme A + H+ + Pyruvate + Flavodoxin (oxidized) - obsolete => Acetyl-CoA + CO2 + Flavodoxin (reduced) - obsolete  (cytosol)
   Genes: WP_014230674.1 or WP_014230845.1 or WP_014231139.1 or WP_020333981.1

13. Pyruvate synthase
   Coenzyme A + 2 Flavodoxin semi oxidized + Pyruvate => Acetyl-CoA + CO2 + 2 Flavodoxin reduced + H+  (cytosol)
   Genes: WP_014230845.1 or WP_014231139.1

14. D-Lactaldehyde NAD+ oxidoreductase (glutathione-formylating)
   Reduced glutathione + D-Lactaldehyde + Nicotinamide adenine dinucleotide <=> H+ + (R)-S-Lactoylglutathione + Nicotinamide adenine dinucleotide - reduced  (cytosol)
   Genes: WP_020336063.1

15. Sodium transport out via ABC system, EC 3.6.3.15, 3.6.3.7
   ATP [cytosol] + H2O [cytosol] + Sodium [cytosol] => ADP [cytosol] + H+ [cytosol] + Phosphate [cytosol] + Sodium [extracellular space]
   Genes: WP_020335327.1

Subsystem: Pyruvate metabolism